Lactobacillus plantarum strain LL441 (Tjmoutinho/Lactobacillus): Arginine and proline metabolism
Organism: Lactiplantibacillus plantarum
20 reactions and 16 genes.
The model file names no subsystems; reactions are grouped by the subsystem or pathway that their identifiers have in BiGG, VMH, KEGG or MetaCyc, so a group may be only a fragment of its pathway.

1. Creatinine iminohydrolase (rxn02090_c), EC 3.5.4.1, 3.5.4.21
   H2O + H+ + Creatinine <-> NH3 + N-Methylhydantoin  (cytosol)
   Genes: 1590_._309_._peg_._2836

2. 1-Pyrroline-4-hydroxy-2-carboxylate aminohydrolase (decyclizing) (rxn01635_c), EC 3.5.4.22
   NH3 + 2,5-Dioxopentanoate -> H2O + H+ + 1-Pyrroline-4-hydroxy-2-carboxylate  (cytosol)
   Genes: 1590_._309_._peg_._2838

3. gamma-glutamyl-gamma aminobutyric acid dehydrogenase (rxn05127_c), EC 1.2.1.-
   H2O + NADP + gamma-glutamyl-gamma-butyraldehyde -> NADPH + 2 H+ + gamma-Glutamyl-GABA  (cytosol)
   Genes: 1590_._309_._peg_._2553

4. N2-Acetyl-L-ornithine:2-oxoglutarate aminotransferase (rxn01637_c), EC 2.6.1.11
   2-Oxoglutarate + N-Acetylornithine <-> L-Glutamate + 2-Acetamido-5-oxopentanoate  (cytosol)
   Genes: 1590_._309_._peg_._875 or 1590_._309_._peg_._876

5. ATP:L-glutamate 5-phosphotransferase (rxn00179_c), EC 2.7.2.11
   ATP + L-Glutamate <-> ADP + L-Glutamyl 5-phosphate  (cytosol)
   Genes: 1590_._309_._peg_._2391

6. L-glutamate-5-semialdehyde:NADP+ 5-oxidoreductase (phosphorylating) (rxn02373_c), EC 1.2.1.41
   NADPH + H+ + L-Glutamyl 5-phosphate -> NADP + Phosphate + L-Glutamate5-semialdehyde  (cytosol)
   Genes: 1590_._309_._peg_._2390

7. L-glutamate 5-semialdehyde dehydratase (spontaneous) (rxn02374_c)
   L-Glutamate5-semialdehyde -> H2O + H+ + 1-Pyrroline-5-carboxylate  (cytosol)

8. L-Proline:NADP+ 5-oxidoreductase (rxn00931_c), EC 1.5.1.2
   NADP + L-Proline <-> NADPH + 2 H+ + 1-Pyrroline-5-carboxylate  (cytosol)
   Genes: 1590_._309_._peg_._520

9. L-Proline:NAD+ 5-oxidoreductase (rxn00929_c), EC 1.5.1.2
   NAD + L-Proline <-> NADH + 2 H+ + 1-Pyrroline-5-carboxylate  (cytosol)
   Genes: 1590_._309_._peg_._520

10. Acetyl-CoA:L-glutamate N-acetyltransferase (rxn00192_c), EC 2.3.1.1
   Acetyl-CoA + L-Glutamate -> CoA + H+ + N-Acetyl-L-glutamate  (cytosol)
   Genes: 1590_._309_._peg_._878

11. N2-Acetyl-L-ornithine:L-glutamate N-acetyltransferase (rxn01636_c), EC 2.3.1.35
   L-Glutamate + N-Acetylornithine <-> Ornithine + N-Acetyl-L-glutamate  (cytosol)
   Genes: 1590_._309_._peg_._878

12. L-ornithine carboxy-lyase (putrescine-forming) (rxn00470_c), EC 4.1.1.17
   Ornithine + H+ -> CO2 + Putrescine  (cytosol)
   Genes: 1590_._309_._peg_._2200

13. Carbamoyl-phosphate:L-ornithine carbamoyltransferase (rxn01019_c), EC 2.1.3.3
   Ornithine + Carbamoylphosphate -> Phosphate + H+ + Citrulline  (cytosol)
   Genes: 1590_._309_._peg_._874

14. ATP:N-acetyl-L-glutamate 5-phosphotransferase (rxn01917_c), EC 2.7.2.8
   ATP + N-Acetyl-L-glutamate <-> ADP + n-acetylglutamyl-phosphate  (cytosol)
   Genes: 1590_._309_._peg_._877 or 1590_._309_._peg_._877

15. N-acetyl-L-glutamate-5-semialdehyde:NADP+ 5-oxidoreductase (phosphrylating) (rxn02465_c), EC 1.2.1.38
   NADPH + H+ + n-acetylglutamyl-phosphate -> NADP + Phosphate + 2-Acetamido-5-oxopentanoate  (cytosol)
   Genes: 1590_._309_._peg_._879

16. 4-Guanidinobutanamide amidohydrolase (rxn02275_c), EC 3.5.1.4
   H2O + 4-Guanidinobutanamide -> NH3 + 4-Guanidinobutanoate  (cytosol)
   Genes: 1590_._309_._peg_._594

17. carbamoyl-phosphate:N2-acetyl-L-ornithine carbamoyltransferase (rxn05012_c), EC 2.1.3.9
   Carbamoylphosphate + N-Acetylornithine -> Phosphate + H+ + N-Acetyl-L-citrulline  (cytosol)
   Genes: 1590_._309_._peg_._1555

18. 4-Aminobutyraldehyde:NAD+ oxidoreductase (rxn01459_c), EC 1.2.1.3
   H2O + NADP + 4-Aminobutanal -> NADPH + 2 H+ + GABA  (cytosol)
   Genes: 1590_._309_._peg_._2365

19. 4-aminobutanal:NAD+ 1-oxidoreductase (rxn01851_c), EC 1.2.1.-, 1.2.1.19, 1.2.1.3
   H2O + NAD + 4-Aminobutanal -> NADH + 2 H+ + GABA  (cytosol)
   Genes: 1590_._309_._peg_._2365 or 1590_._309_._peg_._2553

20. rxn05126 (rxn05126_c), EC 1.2.1.-
   H2O + NAD + gamma-glutamyl-gamma-butyraldehyde -> NADH + 2 H+ + gamma-Glutamyl-GABA  (cytosol)
   Genes: 1590_._309_._peg_._2553